Glycolysis / gluconeogenesis in Saccharomyces cerevisiae S288C
Subsystem of Model Exported from COBRA Toolbox (hongzhonglu/yeast_GEM_multi_omics_analysis), a genome-scale metabolic model of Saccharomyces cerevisiae S288C. It holds 25 reactions and 40 genes.

- acetaldehyde + H2O + NAD => acetate + 2 H+ + NADH in the cytoplasm. aldehyde dehydrogenase (acetylaldehyde, NAD), encoded by ALD4 [YOR374W].
- D-fructose 1-phosphate <=> D-glyceraldehyde + dihydroxyacetone phosphate in the cytoplasm. D-fructose 1-phosphate D-glyceraldehyde-3-phosphate-lyase, encoded by FBA1 [YKL060C].
- D-fructose 1,6-bisphosphate <=> dihydroxyacetone phosphate + glyceraldehyde 3-phosphate in the cytoplasm. fructose-bisphosphate aldolase, encoded by FBA1 [YKL060C].
- sedoheptulose 1,7-bisphosphate <=> D-erythrose 4-phosphate + dihydroxyacetone phosphate in the cytoplasm. sedoheptulose 1,7-bisphosphate D-glyceraldehyde-3-phosphate-lyase, encoded by FBA1 [YKL060C].
- dihydroxyacetone phosphate <=> glyceraldehyde 3-phosphate in the cytoplasm. triose-phosphate isomerase, encoded by TPI1 [YDR050C].
- glyceraldehyde 3-phosphate + NAD + phosphate <=> 1,3-bisphospho-D-glycerate + H+ + NADH in the cytoplasm. glyceraldehyde-3-phosphate dehydrogenase, encoded by TDH3 [YGR192C] or TDH1 [YJL052W] or TDH2 [YJR009C].
- 1,3-bisphospho-D-glycerate <=> 2,3-bisphospho-D-glyceric acid + H+ in the cytoplasm. diphosphoglyceromutase, encoded by GPM1 [YKL152C].
- 1,3-bisphospho-D-glycerate + ADP <=> 3-phosphonato-D-glycerate(3-) + ATP in the cytoplasm. phosphoglycerate kinase, encoded by PGK1 [YCR012W].
- 3-phosphonato-D-glycerate(3-) <=> 2-phospho-D-glyceric acid in the cytoplasm. phosphoglycerate mutase, encoded by YOR283W or GPM1 [YKL152C].
- 2-phospho-D-glyceric acid <=> H2O + phosphoenolpyruvate in the cytoplasm. enolase, encoded by ERR2 [YPL281C] or ENO1 [YGR254W] or ENO2 [YHR174W] or ERR3 [YMR323W] or ERR1 [YOR393W].
- ADP + H+ + phosphoenolpyruvate => ATP + pyruvate in the cytoplasm. pyruvate kinase, encoded by CDC19 [YAL038W] or PYK2 [YOR347C].
- H+ + pyruvate => acetaldehyde + CO2 in the cytoplasm. pyruvate decarboxylase, encoded by PDC6 [YGR087C] or PDC1 [YLR044C] or PDC5 [YLR134W].
- acetaldehyde + H2O + NADP(+) => acetate + 2 H+ + NADPH in the cytoplasm. aldehyde dehydrogenase (acetaldehyde, NADP), encoded by ALD6 [YPL061W].
- acetaldehyde + H+ + pyruvate => (R)-acetoin + CO2 in the cytoplasm. pyruvate decarboxylase (acetoin-forming), encoded by PDC6 [YGR087C] or PDC1 [YLR044C] or PDC5 [YLR134W].
- acetaldehyde + H+ + NADH => ethanol + NAD in the cytoplasm. alcohol dehydrogenase, (acetaldehyde to ethanol), encoded by ADH5 [YBR145W] or ADH1 [YOL086C].
- acetaldehyde + H2O + NAD => acetate + 2 H+ + NADH in the cytoplasm. acetaldehyde dehydrogenase, encoded by HFD1 [YMR110C] or ALD2 [YMR170C] or ALD5 [YER073W] or ALD4 [YOR374W]. MetaNetX ID curated (PR #220) | KEGG ID curated (PR #220) | model.S(601,851) curated (PR #222)
- ATP + D-fructose => ADP + D-fructose 6-phosphate + H+ in the cytoplasm. hexokinase (D-fructose:ATP), encoded by NGK1 [YLR446W] or HXK1 [YFR053C] or HXK2 [YGL253W].
- D-glucose 6-phosphate <=> D-fructose 6-phosphate in the cytoplasm. glucose-6-phosphate isomerase, encoded by PGI1 [YBR196C]. alternative MetaNetX ID MNXR130328 (PR #220)
- ATP + D-fructose 6-phosphate => ADP + D-fructose 1,6-bisphosphate + H+ in the cytoplasm. phosphofructokinase, encoded by PFK1 [YGR240C] and PFK2 [YMR205C].
- ATP + D-glucose => ADP + D-glucose 6-phosphate + H+ in the cytoplasm. hexokinase (D-glucose:ATP), encoded by NGK1 [YLR446W] or GLK1 [YCL040W] or HXK1 [YFR053C] or HXK2 [YGL253W] or EMI2 [YDR516C].
- ATP + D-mannose => ADP + D-mannose 6-phosphate + H+ in the cytoplasm. hexokinase (D-mannose:ATP), encoded by NGK1 [YLR446W] or HXK1 [YFR053C] or HXK2 [YGL253W].
- CoA + NAD + pyruvate => acetyl-CoA + CO2 + NADH in the cytoplasm. pyruvate dehydrogenase, encoded by PDB1 [YBR221C] and PDA1 [YER178W] and LPD1 [YFL018C] and PDX1 [YGR193C] and LAT1 [YNL071W].
- alpha-D-Glucose 6-phosphate <=> beta-D-Glucose 6-phosphate in the cytoplasm. alpha-D-Glucose 6-phosphate ketol-isomerase, encoded by YMR099C. added after new annotation (PR #142)
- ATP + sedoheptulose 7-phosphate => ADP + H+ + sedoheptulose 1,7-bisphosphate in the cytoplasm. phosphofructokinase (s7p), encoded by PFK1 [YGR240C] and PFK2 [YMR205C].
- H2O + sedoheptulose 1,7-bisphosphate => phosphate + sedoheptulose 7-phosphate in the cytoplasm. sedoheptulose bisphosphatase, encoded by SHB17 [YKR043C]. model.S(610,855) curated (PR #222)

Genes: ALD6, ALD4, FBA1, GPM1, ERR2, ENO1, ENO2, ERR3, ERR1, PGI1, TDH3, TDH1, TDH2, NGK1, HXK1, HXK2, GLK1, EMI2, PFK1, PFK2, PGK1, YOR283W, PDC6, PDC1, PDC5, PDB1, PDA1, LPD1, PDX1, LAT1, CDC19, PYK2, TPI1, ADH5, ADH1, HFD1, ALD2, ALD5, SHB17, YMR099C